One subsystem of 2016_06_29_EIs (marichards/methanococcus), a genome-scale metabolic model of an organism or community that the file does not name: 3 reactions and 3 genes.

- D-Glucosamine1-phosphate <=> D-Glucosamine phosphate in the cytosol. D-Glucosamine 1-phosphate 1,6-phosphomutase (EC 5.4.2.10, 5.4.2.2), encoded by MMP1077.
- H2O + UDP-N-acetylglucosamine => UDP + N-Acetyl-D-mannosamine in the cytosol. UDP-N-acetyl-D-glucosamine 2-epimerase (EC 5.1.3.14), encoded by MMP0705 or MMP0357.
- UDP-N-acetylglucosamine <=> UDP-N-acetyl-D-mannosamine in the cytosol. UDP-N-acetyl-D-glucosamine 2-epimerase (EC 5.1.3.14), encoded by MMP0705 or MMP0357.

Subsystem: Sialic Acid Metabolism